One subsystem of AGORA2 Porphyromonas gingivalis ATCC 33277, a genome-scale metabolic model of Porphyromonas gingivalis ATCC 33277, version 2.01: 3 reactions and 3 genes.
Reactions are grouped by the subsystem they have in other AGORA2 strains.

reaction | equation | compartment | EC | gene rule | PMID
Retinol Isomerase (11-Cis) | All-trans-Retinol <=> 11-cis-retinol | cytoplasm | 5.2.1.7 | tpiA | -
Long-Chain-Alcohol O-Fatty-Acyltransferase | Palmitoyl-CoA (n-C16:0CoA) + 11-cis-retinol <=> 11-Cis-Retinyl-Palmitate + Coenzyme A | cytoplasm | 2.3.1.75, 2.3.1.76, 2.3.1.135 | pta or CF001_RS16115 | -
Acyl-CoA:retinol O-acyltransferase | Acyl coenzyme A + All-trans-Retinol <=> Retinyl Ester + Coenzyme A + proton | cytoplasm | - | CF001_RS16115 or pta | -

Genes: pta, CF001_RS16115, tpiA

Subsystem: Vitamin A metabolism